KBase model GCF_000015405.1: Benzoate degradation
Organism: Mycobacterium sp. KMS
9 reactions and 19 genes.
The model file names no subsystems; reactions are grouped by the subsystem or pathway that their identifiers have in BiGG, VMH, KEGG or MetaCyc, so a group may be only a fragment of its pathway.

- NADP + (S)-3-Hydroxybutyryl-CoA <=> NADPH + H+ + Acetoacetyl-CoA in the cytosol. (S)-3-Hydroxybutanoyl-CoA:NADP+ oxidoreductase (EC 1.1.1.157), encoded by MKMS_RS03255.
- NADH + O2 + H+ + Benzoate => NAD + cis-1,2-dihydroxybenzoate in the cytosol. benzoate 1,2-dioxygenase (EC 1.14.12.10), encoded by MKMS_RS06910 or MKMS_RS06915.
- NAD + cis-1,2-dihydroxybenzoate => NADH + CO2 + Catechol in the cytosol. (1R,6S)-1,6-dihydroxycyclohexa-2,4-diene-1-carboxylate:NAD+ oxidoreductase (decarboxylating) (EC 1.3.1.25), encoded by MKMS_RS06905.
- O2 + Catechol => 2 H+ + cis,cis-Muconate in the cytosol. Catechol:oxygen 1,2-oxidoreductase(decyclizing) (EC 1.13.11.1), encoded by MKMS_RS06930.
- O2 + Protocatechuate => 2 H+ + 3-Carboxy-cis,cis-muconate in the cytosol. Protocatechuate:oxygen 3,4-oxidoreductase (decyclizing) (EC 1.13.11.3), encoded by (MKMS_RS08305 and MKMS_RS08640 and MKMS_RS08565 and MKMS_RS28130) or (MKMS_RS08635 and MKMS_RS08560).
- 4-Carboxymuconolactone <=> H+ + 3-Carboxy-cis,cis-muconate in the cytosol. 2-Carboxy-2,5-dihydro-5-oxofuran-2-acetate lyase (decyclizing) (EC 5.5.1.2), encoded by MKMS_RS08645 and MKMS_RS08570.
- H+ + 4-Carboxymuconolactone => CO2 + 3-oxoadipate-enol-lactone in the cytosol. 4-Carboxymuconolactone carboxy-lyase (EC 4.1.1.44), encoded by MKMS_RS08650 and MKMS_RS01710 and MKMS_RS30090 and MKMS_RS08575 and MKMS_RS24375.
- H2O + 3-oxoadipate-enol-lactone => H+ + 3-Oxoadipate in the cytosol. 4-Carboxymethylbut-3-en-4-olide enol-lactonohydrolase (EC 3.1.1.24), encoded by MKMS_RS06885 and MKMS_RS08650 and MKMS_RS08575.
- NADPH + O2 + H+ + Benzoate => NADP + cis-1,2-dihydroxybenzoate in the cytosol. rxn03898 (EC 1.14.12.10), encoded by MKMS_RS06910 or MKMS_RS06915.

Genes: MKMS_RS03255, MKMS_RS06905, MKMS_RS06930, MKMS_RS06910, MKMS_RS06915, MKMS_RS08305, MKMS_RS08640, MKMS_RS08565, MKMS_RS28130, MKMS_RS08635, MKMS_RS08560, MKMS_RS08650, MKMS_RS01710, MKMS_RS30090, MKMS_RS08575, MKMS_RS24375, MKMS_RS08645, MKMS_RS08570, MKMS_RS06885